Jol_et_al2012_Yeast_network_EFM_NET_analysis (tlubitz/parameter_balancing): Tyrosine, Tryptophan, and Phenylalanine Metabolism
Organism: an organism or community that the file does not name
15 reactions.
The model file names no subsystems; reactions are grouped by the subsystem or pathway that their identifiers have in BiGG, VMH, KEGG or MetaCyc, so a group may be only a fragment of its pathway.

reaction | equation | compartment | EC | gene rule | PMID
Tyrosine transaminase | akg + tyr-L => 34hpp + glu-L | cytoplasm | 2.6.1.1, 2.6.1.5, 2.6.1.57 | - | -
Prephenate dehydrogenase  NADP | h2o + nadp + pphn <=> 34hpp + co2tot + nadph | cytoplasm | 1.3.1.13 | - | -
Prephenate dehydratase | h + pphn <=> co2tot + phpyr | cytoplasm | 4.2.1.51, 4.2.1.91 | - | -
Indole-3-glycerol-phosphate synthase | 2cpr5p + h <=> 3ig3p + co2tot | cytoplasm | 4.1.1.48 | - | -
Tryptophan synthase (indoleglycerol phosphate) | 3ig3p + ser-L <=> g3p + h2o + trp-L | cytoplasm | 4.2.1.20 | - | -
Anthranilate synthase | chor + gln-L <=> anth + glu-L + h + pyr | cytoplasm | 4.1.3.27 | - | -
Anthranilate phosphoribosyltransferase | anth + prpp <=> ppi + pran | cytoplasm | 2.4.2.18 | - | -
Phosphoribosylanthranilate isomerase (irreversible) | pran <=> 2cpr5p | cytoplasm | 5.3.1.24 | - | -
Shikimate kinase | atp + skm <=> adp + h + skm5p | cytoplasm | 2.7.1.71 | - | -
Phenylalanine transaminase | akg + phe-L => glu-L + phpyr | cytoplasm | 2.6.1.1, 2.6.1.5, 2.6.1.57 | - | -
3-deoxy-D-arabino-heptulosonate 7-phosphate synthetase | e4p + h2o + pep <=> 2dda7p + pi | cytoplasm | 2.5.1.54 | - | -
3-dehydroquinate synthase | 2dda7p <=> 3dhq + pi | cytoplasm | 4.2.3.4 | - | -
3-dehydroquinate dehydratase, irreversible | 3dhq <=> 3dhsk + h2o | cytoplasm | 4.2.1.10 | - | -
Chorismate synthase | 3psme <=> chor + pi | cytoplasm | 4.2.3.5 | - | -
Chorismate mutase | chor <=> pphn | cytoplasm | 5.4.99.5 | - | -